One subsystem of Path2Models BMID000000142259, a genome-scale metabolic model of Edwardsiella tarda C07-087: 5 reactions and 6 genes.
The model assigns no subsystems; reactions are grouped by the KEGG pathway of their KEGG reaction, so a group may be only a fragment of its pathway. Arrows are two-way because the pipeline did not curate directions.

- CoA + acetoacetyl-CoA(4-) <=> 2 acetyl-CoA(4-) in the intracellular. Acetyl-CoA:acetyl-CoA C-acetyltransferase (EC 2.3.1.16, 2.3.1.9), encoded by ETAC_09215. KEGG R00238.
- 2 H(+) + 2 hydrogen peroxide + 2 superoxide + Cinnavalininate <=> 2 3-hydroxyanthranilate + 4 dioxygen in the intracellular. R02670 (EC 1.11.1.21, 1.11.1.6), encoded by ETAC_06465 or ETAC_04265. KEGG R02670.
- H(+) + 3-(indol-3-yl)pyruvate <=> CO(2) + indole-3-acetaldehyde in the intracellular. 3-(indol-3-yl)pyruvate carboxy-lyase [(2-indol-3-yl)acetaldehyde-forming] (EC 4.1.1.43, 4.1.1.74), encoded by ETAC_08820. KEGG R01974.
- CoA + 2-oxoadipate(2-) + NAD(+) <=> NADH(2-) + CO(2) + glutaryl-CoA(5-) in the intracellular. 2-oxoadipate dehydrogenase complex (EC 1.2.1.52, 1.2.4.2, 1.8.1.4, 2.3.1.61), encoded by ETAC_12420. KEGG R01933.
- H2O + L-tryptophan zwitterion <=> NH4(+) + pyruvate + indole in the intracellular. L-tryptophan indole-lyase (deaminating; pyruvate-forming) (EC 4.1.99.1), encoded by ETAC_04050. KEGG R00673.

Subsystem: Tryptophan metabolism